Glycolysis / Gluconeogenesis in an organism or community that the file does not name
Subsystem of NP_bin_42_pep (JianfengLiu1/Biohydrogen_GEMs_iMeta), a genome-scale metabolic model of an organism or community that the file does not name. It holds 27 reactions and 29 genes.
The model file names no subsystems; reactions are grouped by the subsystem or pathway that their identifiers have in BiGG, VMH, KEGG or MetaCyc, so a group may be only a fragment of its pathway.

1. Alcohol dehydrogenase (ethanol, NADP), EC 1.1.1.1, 1.1.1.184, 1.1.1.2, 1.1.1.21, 1.1.1.71
   Ethanol + Nicotinamide adenine dinucleotide phosphate <=> Acetaldehyde + H+ + Nicotinamide adenine dinucleotide phosphate - reduced  (cytosol)
   Genes: NP_bin_42_GM001932

2. Glucose 6 phosphate isomerase, EC 5.3.1.9
   Beta D glucose 6 phosphate <=> D-Fructose 6-phosphate  (cytosol)
   Genes: NP_bin_42_GM001738

3. Phosphofructokinase, EC 2.7.1.11
   ATP + D-Fructose 6-phosphate => ADP + D-Fructose 1,6-bisphosphate + H+  (cytosol)
   Genes: NP_bin_42_GM002557

4. Fructose-bisphosphate aldolase, EC 4.1.2.13
   D-Fructose 1,6-bisphosphate <=> Dihydroxyacetone phosphate + Glyceraldehyde 3-phosphate  (cytosol)
   Genes: NP_bin_42_GM001335 or NP_bin_42_GM001558

5. Triose-phosphate isomerase, EC 5.3.1.1
   Dihydroxyacetone phosphate <=> Glyceraldehyde 3-phosphate  (cytosol)
   Genes: NP_bin_42_GM001218

6. Glyceraldehyde-3-phosphate dehydrogenase, EC 1.2.1.12, 1.2.1.59
   Glyceraldehyde 3-phosphate + Nicotinamide adenine dinucleotide + Phosphate <=> 3-Phospho-D-glyceroyl phosphate + H+ + Nicotinamide adenine dinucleotide - reduced  (cytosol)
   Genes: NP_bin_42_GM001501

7. Glyceraldehyde-3-phosphate dehydrogenase (NAD(P)+) (phosphorylating), EC 1.2.1.13, 1.2.1.59
   3-Phospho-D-glyceroyl phosphate + H+ + Nicotinamide adenine dinucleotide phosphate - reduced => Glyceraldehyde 3-phosphate + Nicotinamide adenine dinucleotide phosphate + Phosphate  (cytosol)
   Genes: NP_bin_42_GM001501

8. Phosphoglycerate kinase, EC 2.7.2.3
   3-Phospho-D-glycerate + ATP <=> 3-Phospho-D-glyceroyl phosphate + ADP  (cytosol)
   Genes: NP_bin_42_GM001219

9. Phosphofructokinase (ppi-dependent, EC 2.7.1.90
   D-Fructose 6-phosphate + Diphosphate <=> D-Fructose 1,6-bisphosphate + H+ + Phosphate  (cytosol)

10. Glucose-6-phosphate isomerase, EC 5.3.1.9
   D-Glucose 6-phosphate <=> D-Fructose 6-phosphate  (cytosol)
   Genes: NP_bin_42_GM001738

11. Glucose-6-phosphateisomerase,glycosome
   Alpha-D-glucose 6 phosphate <=> D-Fructose 6-phosphate  (cytosol)
   Genes: NP_bin_42_GM001738

12. Aldose 1-epimerase (glucose)
   D-Glucose (glc__bD_c) <=> D-Glucose (glc__D_c)  (cytosol)
   Genes: NP_bin_42_GM002017

13. GalMr_2
   Alpha D-glucose <=> D-Glucose  (cytosol)
   Genes: NP_bin_42_GM002543

14. Hexokinase (D-glucose:ATP), EC 2.7.1.1, 2.7.1.2
   ATP + D-Glucose => ADP + D-Glucose 6-phosphate + H+  (cytosol)
   Genes: NP_bin_42_GM002552

15. Glycine-cleavage complex, EC 1.8.1.4
   Dihydrolipolprotein H2S2X + Nicotinamide adenine dinucleotide => H+ + Lipoylprotein S2X + Nicotinamide adenine dinucleotide - reduced  (cytosol)
   Genes: NP_bin_42_GM001845 or (NP_bin_42_GM000896 and NP_bin_42_GM000897) or (NP_bin_42_GM000896 and NP_bin_42_GM000897 and NP_bin_42_GM000898)

16. Glucose-1-phosphate adenylyltransferase, EC 2.7.7.27
   ATP + D-Glucose 1-phosphate + H+ => ADPglucose + Diphosphate  (cytosol)
   Genes: NP_bin_42_GM001315 or NP_bin_42_GM001316 or NP_bin_42_GM002443

17. Glucokinase/hexokinase (glc-A)
   ATP + Alpha D-glucose => ADP + Alpha-D-glucose 6 phosphate + H+  (cytosol)
   Genes: NP_bin_42_GM002552

18. Phosphoglucomutase, EC 5.4.2.2, 5.4.2.5
   D-Glucose 1-phosphate <=> Alpha-D-glucose 6 phosphate  (cytosol)
   Genes: NP_bin_42_GM000647 or NP_bin_42_GM002286

19. Phosphoenolpyruvate carboxykinase (GTP), EC 4.1.1.32
   GTP + Oxaloacetate => CO2 + GDP + Phosphoenolpyruvate  (cytosol)
   Genes: NP_bin_42_GM001358

20. Pyruvate kinase, EC 2.7.1.40
   ADP + H+ + Phosphoenolpyruvate => ATP + Pyruvate  (cytosol)
   Genes: NP_bin_42_GM002159

21. Pyruvate dehydrogenase, EC 1.2.1.51, 1.2.4.1, 1.8.1.4, 2.3.1.12
   Coenzyme A + Nicotinamide adenine dinucleotide + Pyruvate => Acetyl-CoA + CO2 + Nicotinamide adenine dinucleotide - reduced  (cytosol)
   Genes: NP_bin_42_GM001845

22. Pyruvate-ferredoxin oxidoreductase, EC 1.2.7.1, 1.2.7.11
   Coenzyme A + 2 Oxidized ferredoxin + Pyruvate => Acetyl-CoA + CO2 + 2 Reduced ferredoxin + H+  (cytosol)
   Genes: NP_bin_42_GM000329 and NP_bin_42_GM000888

23. Phosphoenolpyruvate synthase, EC 2.7.9.2
   ATP + H2O + Pyruvate => AMP + 2 H+ + Phosphoenolpyruvate + Phosphate  (cytosol)
   Genes: NP_bin_42_GM002306 or NP_bin_42_GM002310

24. Enolase, EC 4.2.1.11
   D-Glycerate 2-phosphate <=> H2O + Phosphoenolpyruvate  (cytosol)

25. Phosphoglycerate mutase, EC 5.4.2.1, 5.4.2.11, 5.4.2.12
   D-Glycerate 2-phosphate <=> 3-Phospho-D-glycerate  (cytosol)
   Genes: NP_bin_42_GM001217 or NP_bin_42_GM001397

26. 1,4-alpha-glucan branching enzyme (glycogen -> bglycogen), EC 2.4.1.18
   Glycogen C6H10O5 => Branching glycogen  (cytosol)
   Genes: NP_bin_42_GM001317

27. Glycogen debranching enzyme (bglycogen -> glycogen), EC 2.4.1.18
   Branching glycogen => Glycogen C6H10O5  (cytosol)

Genes: NP_bin_42_GM001932, NP_bin_42_GM001335, NP_bin_42_GM001558, NP_bin_42_GM001738, NP_bin_42_GM002017, NP_bin_42_GM001501, NP_bin_42_GM001845, NP_bin_42_GM000896, NP_bin_42_GM000897, NP_bin_42_GM000898, NP_bin_42_GM001317, NP_bin_42_GM001315, NP_bin_42_GM001316, NP_bin_42_GM002443, NP_bin_42_GM002552, NP_bin_42_GM002543, NP_bin_42_GM001358, NP_bin_42_GM002557, NP_bin_42_GM000647, NP_bin_42_GM002286, NP_bin_42_GM001219, NP_bin_42_GM001217, NP_bin_42_GM001397, NP_bin_42_GM000329, NP_bin_42_GM000888, NP_bin_42_GM002306, NP_bin_42_GM002310, NP_bin_42_GM002159, NP_bin_42_GM001218